Path2Models BMID000000140758: Porphyrin and chlorophyll metabolism
Organism: Chlamydia trachomatis (strain D/UW-3/Cx)
13 reactions and 20 genes.
The model assigns no subsystems; reactions are grouped by the KEGG pathway of their KEGG reaction, so a group may be only a fragment of its pathway. Arrows are two-way because the pipeline did not curate directions.

1. protoheme ferro-lyase (protoporphyrin-forming) (MNXR55401_i), EC 4.99.1.1
   2 H(+) + heme b <-> Fe(2+) + Protoporphyrin  (intracellular)
   Genes: CT485 or MetaCyc_GJU4_515_MONOMER

2. protoporphyrinogen-IX:oxygen oxidoreductase (MNXR56673_i), EC 1.3.3.4
   3 hydrogen peroxide + Protoporphyrin <-> protoporphyrinogen(2-) + 3 dioxygen  (intracellular)
   Genes: CT745 or MetaCyc_GJU4_790_MONOMER

3. Coproporphyrinogen:oxygen oxidoreductase(decarboxylating) (MNXR1272_i), EC 1.3.3.3
   2 H(+) + dioxygen + coproporphyrinogen III(4-) <-> 2 CO(2) + 2 H2O + protoporphyrinogen(2-)  (intracellular)
   Genes: CT052 or CT746 or MetaCyc_GJU4_791_MONOMER

4. coproporphyrinogen-III:S-adenosyl-L-methionine oxidoreductase(decarboxylating) (MNXR1273_i), EC 1.3.99.22
   2 CO(2) + 2 5'-deoxyadenosine + protoporphyrinogen(2-) + 2 L-methionine zwitterion <-> 2 S-adenosyl-L-methionine + coproporphyrinogen III(4-)  (intracellular)
   Genes: CT052 or CT746 or MetaCyc_GJU4_55_MONOMER

5. Uroporphyrinogen-III carboxy-lyase (MNXR5288_i), EC 4.1.1.37
   4 H(+) + uroporphyrinogen III(8-) <-> 4 CO(2) + coproporphyrinogen III(4-)  (intracellular)
   Genes: CT747 or MetaCyc_GJU4_792_MONOMER

6. Uroporphyrinogen I carboxy-lyase (MNXR5289_i), EC 4.1.1.37
   4 H(+) + uroporphyrinogen I <-> 4 CO(2) + coproporphyrinogen I  (intracellular)
   Genes: CT747 or MetaCyc_GJU4_792_MONOMER

7. protoporphyrinogen IX:menaquinone oxidoreductase (MNXR61165_i), EC 1.3.5.3
   Protoporphyrin + 3 Menaquinol <-> protoporphyrinogen(2-) + 3 Menaquinone  (intracellular)
   Genes: CT745

8. Hydroxymethylbilane hydro-lyase(cyclizing) (MNXR5287_i), EC 4.2.1.75
   H2O + uroporphyrinogen III(8-) <-> preuroporphyrinogen(8-)  (intracellular)
   Genes: CT433

9. porphobilinogen:(4-[2-carboxyethyl]-3-[carboxymethyl]pyrrol-2-yl)methyltransferase (hydrolysing) (MNXR2980_i), EC 2.5.1.61, 4.2.1.24, 4.3.1.8
   H2O + 4 porphobilinogen(1-) <-> 4 NH4(+) + preuroporphyrinogen(8-)  (intracellular)
   Genes: CT299

10. 5-aminolevulinate hydro-lyase (adding 5-aminolevulinate and cyclizing; porphobilinogen-forming) (MNXR4380_i), EC 4.2.1.24
   H(+) + 2 H2O + porphobilinogen(1-) <-> 2 5-aminolevulinate  (intracellular)
   Genes: CT633 or MetaCyc_GJU4_667_MONOMER

11. (S)-4-Amino-5-oxopentanoate 4,5-aminomutase (MNXR2422_i), EC 5.4.3.8
   5-aminolevulinate <-> (S)-4-amino-5-oxopentanoic acid zwitterion  (intracellular)
   Genes: CT210 or MetaCyc_GJU4_221_MONOMER

12. L-glutamate-semialdehyde: NADP+ oxidoreductase(L-glutamyl-tRNA(Glu)-forming) (MNXR48203_i), EC 1.2.1.70
   H(+) + NADPH + L-glutamyl-tRNA(Glu) <-> (S)-4-amino-5-oxopentanoic acid zwitterion + NADP(+) + tRNA(Glu)  (intracellular)
   Genes: CT662 or MetaCyc_GJU4_699_MONOMER

13. L-glutamate:tRNA(Glu) ligase (AMP-forming) (MNXR48752_i), EC 6.1.1.17, 6.1.1.24
   ATP + L-glutamate + tRNA(Glu) <-> diphosphate(3-) + AMP + L-glutamyl-tRNA(Glu)  (intracellular)
   Genes: CT445 or MetaCyc_GJU4_472_MONOMER